Lactobacillus murinus strain UBA3408 (Tjmoutinho/Lactobacillus): Primary bile acid biosynthesis
Organism: Ligilactobacillus murinus
6 reactions and 4 genes.
The model file names no subsystems; reactions are grouped by the subsystem or pathway that their identifiers have in BiGG, VMH, KEGG or MetaCyc, so a group may be only a fragment of its pathway.

reaction | equation | compartment | EC | gene rule | PMID
rxn02796_c: chenodeoxycholoyltaurine amidohydrolase | H2O + Taurochenodeoxycholate ⇌ Taurine + Chenodiol | cytosol | 3.5.1.24, 3.5.1.74 | 1622_._18_._peg_._152 | -
rxn02015_c: Taurocholate amidohydrolase | H2O + Taurocholate ⇌ Taurine + Cholate | cytosol | 3.5.1.24 | 1622_._18_._peg_._152 | -
rxn04068_c: Glycocholate amidohydrolase | H2O + Glycocholate ⇌ Glycine + Cholate | cytosol | 3.5.1.24 | 1622_._18_._peg_._152 | -
rxn02795_c: Glycochenodeoxycholate amidohydrolase | H2O + Glycochenodeoxycholate ⇌ Glycine + Chenodiol | cytosol | 3.5.1.24 | 1622_._18_._peg_._152 | -
rxn02639_c: 3alpha,7alpha,12alpha-trihydroxy-5beta-cholanoyl-CoA:propanoyl-CoA C-acyltransferase | Propionyl-CoA + Choloyl-CoA ⇌ CoA + 3alpha,7alpha,12alpha-Trihydroxy-5beta-24-oxocholestanoyl-CoA | cytosol | 2.3.1.176 | 1622_._18_._peg_._1200 or 1622_._18_._peg_._1258 or 1622_._18_._peg_._703 | -
rxn14138_c: Propanoyl-CoA:acetyl-CoA C-acyltransferase | Propionyl-CoA + Chenodeoxycholoyl-CoA ⇌ CoA + 3alpha,7alpha-Dihydroxy-5beta-24-oxocholestanoyl-CoA | cytosol | 2.3.1.176 | 1622_._18_._peg_._1200 or 1622_._18_._peg_._1258 or 1622_._18_._peg_._703 | -

Genes: 1622_._18_._peg_._152, 1622_._18_._peg_._1200, 1622_._18_._peg_._1258, 1622_._18_._peg_._703